One subsystem of SRR9206142.asm1 (Gibbons-Lab/2021_microbiome_course_data), a genome-scale metabolic model of an organism or community that the file does not name: 4 reactions and 3 genes.
The model file names no subsystems; reactions are grouped by the subsystem or pathway that their identifiers have in BiGG, VMH, KEGG or MetaCyc, so a group may be only a fragment of its pathway.

- Guanosine 3 phosphate + H2O <-> Guanosine + Phosphate in the cytosol. 3  nucleotidase  guanosine 3  phosphate (EC 3.1.3.6), encoded by k141_2365_32.
- ATP + Deoxycytidine -> ADP + DCMP + H+ in the cytosol. Deoxycytidine kinase (EC 2.7.1.145, 2.7.1.213, 2.7.1.74), encoded by k141_860_17.
- ATP + N2-Formyl-N1-(5-phospho-D-ribosyl)glycinamide + L-Glutamine + H2O -> ADP + 2-(Formamido)-N1-(5-phospho-D-ribosyl)acetamidine + L-Glutamate + 2 H+ + Phosphate in the cytosol. Phosphoribosylformylglycinamidine synthase (EC 6.3.5.3), encoded by k141_1207_214.
- 2 H2O + O2 + Urate -> Allantoin + CO2 + Hydrogen peroxide in the cytosol. Uricase (EC 1.7.3.3), no gene assigned.

Genes: k141_2365_32, k141_860_17, k141_1207_214

Subsystem: Nucleotides and nucleic acids